SRR9206215.asm1 (Gibbons-Lab/2021_microbiome_course_data): Sterol Biosynthesis
Organism: an organism or community that the file does not name
4 reactions and 1 gene.
The model file names no subsystems; reactions are grouped by the subsystem or pathway that their identifiers have in BiGG, VMH, KEGG or MetaCyc, so a group may be only a fragment of its pathway.

1. Hydroxymethylglutaryl CoA reductase, EC 1.1.1.34
   CoA + R Mevalonate + 2 NADP+ ⇌ 2 H+ + Hydroxymethylglutaryl CoA + 2 NADPH  (cytosol)

2. Mevalonate kinase  atp, EC 2.7.1.36
   ATP + R Mevalonate → R 5 Phosphomevalonate + ADP + H+  (cytosol)
   Genes: k141_54_79

3. Phosphomevalonate kinase, EC 2.7.4.2
   R 5 Phosphomevalonate + ATP → R 5 Diphosphomevalonate + ADP  (cytosol)

4. Diphosphomevalonate decarboxylase, EC 4.1.1.33
   R 5 Diphosphomevalonate + ATP → ADP + CO2 + Isopentenyl diphosphate + Phosphate  (cytosol)